Propanoate metabolism in Actinobacillus pleuropneumoniae S8
Subsystem of AGORA2 Actinobacillus pleuropneumoniae S8, a genome-scale metabolic model of Actinobacillus pleuropneumoniae S8, version 2.01. It holds 7 reactions and 16 genes.

1. 2-Hydroxybutyrate:NAD+ Oxidoreductase, EC 1.1.1.27
   2-Hydroxybutyrate + NAD+ <-> 2-Oxobutanoate + H+ + NADH  (cytosol)
   Genes: B838_RS0106505

2. 2-Oxobutanoate formate lyase, EC 2.3.1.54
   2-Oxobutanoate + CoA -> Formate + Propanoyl-CoA  (cytosol)
   Genes: B838_RS0103505 or B838_RS0106140

3. Phosphate acetyltransferase, EC 2.3.1.8
   phosphate + Propanoyl-CoA -> CoA + Propanoyl phosphate  (cytosol)
   Genes: B838_RS0107050 or WP_005604046.1

4. Propionate kinase, EC 2.7.2.1
   ADP + Propanoyl phosphate <-> ATP + Propionate  (cytosol)
   Genes: DRF63_RS03465 [WP_005596931.1] or B838_RS0107055

5. 3-Hydroxypropionate Dehydrogenase, EC 1.1.1.59
   3-hydroxypropionate + NAD+ <-> H+ + 3-oxopropanoate + NADH  (cytosol)
   Genes: B838_RS0108715

6. 3-Oxopropanoate:NADP+ oxidoreductase (decarboxylating, CoA-acetylating)
   CoA + 3-oxopropanoate + NADP+ <-> H+ + Malonyl-CoA + NADPH  (cytosol)
   Genes: WP_017357680.1 or WP_005617709.1 or B838_RS0102145 or B838_RS0102570

7. Acetoacetyl Coenzyme A:Acetate Coa-Transferase, EC 6.2.1.16
   Acetoacetate + ATP + CoA -> Acetoacetyl-CoA + AMP + Diphosphate  (cytosol)
   Genes: unknown gene and (B838_RS0103315 or fadD [WP_005596418.1] or WP_005605267.1 or B838_RS0108315)